Metabolic pathways - Acanthisitta chloris (rifleman) (part 11 of 12)
KEGG pathway achl01100
Organism: Acanthisitta chloris (rifleman) (Eukaryotes > Animals > Birds > Passeriformes)
Derived from the reference map by orthology, which does not show that the pathway is active here.

## Further reactions
Arachidonate <=> 11,12-EET. Arachidonate + Oxygen + NADPH + H+ <=> 11,12-EET + NADP+ + H2O (R07050, EC 1.14.14.1). Catalysed by cytochrome P450 family 2 subfamily C: 103805798; cytochrome P450 family 2 subfamily J: 103807106.
11,12-EET <=> 11,12-DHET. 11,12-EET + H2O <=> 11,12-DHET (R07109, EC 3.3.2.10). Catalysed by soluble epoxide hydrolase / lipid-phosphate phosphatase: EPHX2.
Arachidonate <=> 8,9-EET. Arachidonate + Oxygen + NADPH + H+ <=> 8,9-EET + NADP+ + H2O (R07051, EC 1.14.14.1). Catalysed by cytochrome P450 family 2 subfamily C: 103805798; cytochrome P450 family 2 subfamily J: 103807106.
8,9-EET <=> 8,9-DHET. 8,9-EET + H2O <=> 8,9-DHET (R07110, EC 3.3.2.10). Catalysed by soluble epoxide hydrolase / lipid-phosphate phosphatase: EPHX2.
Arachidonate <=> 5,6-EET. Arachidonate + Oxygen + NADPH + H+ <=> 5,6-EET + NADP+ + H2O (R07052, EC 1.14.14.1). Catalysed by cytochrome P450 family 2 subfamily C: 103805798; cytochrome P450 family 2 subfamily J: 103807106.
5,6-EET <=> 5,6-DHET. 5,6-EET + H2O <=> 5,6-DHET (R07111, EC 3.3.2.10). Catalysed by soluble epoxide hydrolase / lipid-phosphate phosphatase: EPHX2.
Prostaglandin D2 <=> Prostaglandin H2. Prostaglandin H2 <=> Prostaglandin D2 (R02266, EC 5.3.99.2). Catalysed by prostaglandin-H2 D-isomerase: PTGDS (103809507); prostaglandin-H2 D-isomerase / glutathione transferase: HPGDS.
Thromboxane A2 <=> Prostaglandin H2. Prostaglandin H2 <=> Thromboxane A2 (R02268, EC 5.3.99.5). Catalysed by thromboxane-A synthase: TBXAS1 (103802365).
Nicotinamide-beta-riboside <=> Nicotinamide. Nicotinamide-beta-riboside + Orthophosphate <=> Nicotinamide + alpha-D-Ribose 1-phosphate (R02294, EC 2.4.2.1). Catalysed by purine-nucleoside phosphorylase: PNP.
Nicotinamide-beta-riboside <=> Nicotinamide D-ribonucleotide. Nicotinamide D-ribonucleotide + H2O <=> Nicotinamide-beta-riboside + Orthophosphate (R02323, EC 3.1.3.5). Catalysed by 5'-nucleotidase: NT5C, NT5C2, 103807517, 103808960, NT5C1A, 103811195; 5'-nucleotidase: NT5E.
Nicotinamide D-ribonucleotide <=> NAD+. NAD+ + H2O <=> AMP + Nicotinamide D-ribonucleotide (R00103, EC 3.6.1.22, 3.6.1.9). Catalysed by ectonucleotide pyrophosphatase/phosphodiesterase family member 1/3: ENPP3, ENPP1; NAD+ diphosphatase: NUDT13, NUDT12.
Nicotinamide D-ribonucleotide <=> NAD+. ATP + Nicotinamide D-ribonucleotide <=> Diphosphate + NAD+ (R00137, EC 2.7.7.1, 2.7.7.18). Catalysed by nicotinamide mononucleotide adenylyltransferase: NMNAT3, NMNAT2, NMNAT1.
Nicotinamide D-ribonucleotide <=> Nicotinamide. Nicotinamide D-ribonucleotide + Diphosphate <=> Nicotinamide + 5-Phospho-alpha-D-ribose 1-diphosphate (R01271, EC 2.4.2.12). Catalysed by nicotinamide phosphoribosyltransferase: NAMPT (103797964).
Nicotinamide-beta-riboside <=> Nicotinamide D-ribonucleotide. ATP + Nicotinamide-beta-riboside <=> ADP + Nicotinamide D-ribonucleotide (R02324, EC 2.7.1.22). Catalysed by nicotinamide/nicotinate riboside kinase: 103797649, NMRK2, NMRK1.
Bilirubin <=> Bilirubin beta-diglucuronide. 2 UDP-glucuronate + Bilirubin <=> 2 UDP + Bilirubin beta-diglucuronide (R02389, EC 2.4.1.17). Catalysed by glucuronosyltransferase: 103808799, UGT2A2, 103809656.
Bilirubin <=> Biliverdin. Bilirubin + NAD+ <=> Biliverdin + NADH + H+ (R02391, EC 1.3.1.24). Catalysed by biliverdin reductase: BLVRA (103809049).
Bilirubin <=> Biliverdin. Bilirubin + NADP+ <=> Biliverdin + NADPH + H+ (R02393, EC 1.3.1.24). Catalysed by biliverdin reductase: BLVRA.
Deoxycytidine <=> Deoxyuridine. Deoxycytidine + H2O <=> Deoxyuridine + Ammonia (R02485, EC 3.5.4.5). Catalysed by cytidine deaminase: CDA.
Deoxyuridine <=> dUMP. ATP + Deoxyuridine <=> ADP + dUMP (R02099, EC 2.7.1.21). Catalysed by thymidine kinase: TK1, TK2.
Deoxyuridine <=> dUMP. dUMP + H2O <=> Deoxyuridine + Orthophosphate (R02102, EC 3.1.3.5). Catalysed by 5'-nucleotidase: NT5C, NT5C2, 103807517, 103808960, NT5C1A, 103811195; 5'-nucleotidase: NT5E.
Deoxyuridine <=> Uracil. Deoxyuridine + Orthophosphate <=> Uracil + 2-Deoxy-D-ribose 1-phosphate (R02484, EC 2.4.2.3, 2.4.2.1). Catalysed by uridine phosphorylase: UPP1, 103810099; purine-nucleoside phosphorylase: PNP.
(R)-S-Lactoylglutathione <=> Methylglyoxal. (R)-S-Lactoylglutathione <=> Glutathione + Methylglyoxal (R02530, EC 4.4.1.5). Catalysed by lactoylglutathione lyase: GLO1 (103800409).
Prostaglandin F2alpha <=> Prostaglandin E2. Prostaglandin F2alpha + NADP+ <=> Prostaglandin E2 + NADPH + H+ (R02581, EC 1.1.1.184, 1.1.1.189). Catalysed by carbonyl reductase 1: 103810634.
Prostaglandin E2 <=> Prostaglandin H2. Prostaglandin H2 <=> Prostaglandin E2 (R02265, EC 5.3.99.3). Catalysed by microsomal prostaglandin-E synthase 2: PTGES2 (103812135); microsomal prostaglandin-E synthase 1: PTGES (103807105); cytosolic prostaglandin-E synthase: PTGES3 (103806575).
N-Trimethyl-2-aminoethylphosphonate <=> CMP-N-trimethyl-2-aminoethylphosphonate. CTP + N-Trimethyl-2-aminoethylphosphonate <=> Diphosphate + CMP-N-trimethyl-2-aminoethylphosphonate (R02590, EC 2.7.7.15). Catalysed by choline-phosphate cytidylyltransferase: PCYT1B, PCYT1A.
CMP-N-trimethyl-2-aminoethylphosphonate <=> Diacylglyceryl-N-trimethyl-2-aminoethylphosphonate. CMP-N-trimethyl-2-aminoethylphosphonate + 1,2-Diacyl-sn-glycerol <=> CMP + Diacylglyceryl-N-trimethyl-2-aminoethylphosphonate (R04922, EC 2.7.8.2). Catalysed by diacylglycerol cholinephosphotransferase: 103800812; choline/ethanolamine phosphotransferase: CEPT1.
beta-D-Fructose 2,6-bisphosphate <=> beta-D-Fructose 6-phosphate. beta-D-Fructose 2,6-bisphosphate + H2O <=> beta-D-Fructose 6-phosphate + Orthophosphate (R02731, EC 3.1.3.46). Catalysed by 6-phosphofructo-2-kinase / fructose-2,6-biphosphatase 3: PFKFB3 (103807104); fructose-2,6-bisphosphatase: TIGAR (103801483).
beta-D-Fructose 6-phosphate <=> alpha-D-Glucose 6-phosphate. alpha-D-Glucose 6-phosphate <=> beta-D-Fructose 6-phosphate (R02740, EC 5.3.1.9). Catalysed by glucose-6-phosphate isomerase: GPI.
2-Deoxy-D-ribose 1-phosphate <=> 2-Deoxy-D-ribose 5-phosphate (R02749, EC 5.4.2.7). Catalysed by phosphoglucomutase / phosphopentomutase: PGM2.
2-Deoxy-D-ribose 5-phosphate <=> D-Glyceraldehyde 3-phosphate. 2-Deoxy-D-ribose 5-phosphate <=> D-Glyceraldehyde 3-phosphate + Acetaldehyde (R01066, EC 4.1.2.4). Catalysed by deoxyribose-phosphate aldolase: 103797695.
2-Deoxy-D-ribose 5-phosphate <=> Deoxyribose. 2-Deoxy-D-ribose 5-phosphate + ADP <=> Deoxyribose + ATP (R02750, EC 2.7.1.15). Catalysed by ribokinase: RBKS.
3-Oxoacyl-[acyl-carrier protein] <=> (3R)-3-Hydroxyacyl-[acyl-carrier protein]. (3R)-3-Hydroxyacyl-[acyl-carrier protein] + NADP+ <=> 3-Oxoacyl-[acyl-carrier protein] + NADPH + H+ (R02767, EC 1.1.1.-). Catalysed by carbonyl reductase 4 / 3-oxoacyl-[acyl-carrier protein] reductase beta subunit: CBR4.
P1,P4-Bis(5'-xanthosyl) tetraphosphate <=> XTP. P1,P4-Bis(5'-xanthosyl) tetraphosphate + H2O <=> XTP + Xanthosine 5'-phosphate (R02805, EC 3.6.1.17). Catalysed by bis(5'-nucleosidyl)-tetraphosphatase: NUDT2.
XTP <=> Xanthosine 5'-phosphate. XTP + H2O <=> Xanthosine 5'-phosphate + Diphosphate (R02720, EC 3.6.1.66). Catalysed by XTP/dITP diphosphohydrolase: ITPA.
5-Hydroxyindoleacetaldehyde <=> Serotonin. Serotonin + H2O + Oxygen <=> 5-Hydroxyindoleacetaldehyde + Ammonia + Hydrogen peroxide (R02908, EC 1.4.3.4). Catalysed by monoamine oxidase: 103810781, 103810790.
Pantetheine <=> Pantetheine 4'-phosphate. ATP + Pantetheine <=> ADP + Pantetheine 4'-phosphate (R02971, EC 2.7.1.33). Catalysed by type II pantothenate kinase: PANK2, PANK3, 103811647.
Pantetheine <=> Pantothenate. Pantetheine + H2O <=> Pantothenate + Cysteamine (R02973, EC 3.5.1.92). Catalysed by pantetheine hydrolase: 103805516.
Leukotriene B4 <=> Leukotriene A4. Leukotriene A4 + H2O <=> Leukotriene B4 (R03057, EC 3.3.2.6). Catalysed by leukotriene-A4 hydrolase: 103802513.
Leukotriene A4 <=> 5(S)-HPETE. 5(S)-HPETE <=> Leukotriene A4 + H2O (R03058, EC 1.13.11.34). Catalysed by arachidonate 5-lipoxygenase: ALOX5 (103800605).
5(S)-HPETE <=> Arachidonate. Arachidonate + Oxygen <=> 5(S)-HPETE (R01595, EC 1.13.11.34). Catalysed by arachidonate 5-lipoxygenase: ALOX5.
Leukotriene C4 <=> Leukotriene A4. Leukotriene A4 + Glutathione <=> Leukotriene C4 (R03059, EC 4.4.1.20). Catalysed by leukotriene-C4 synthase: LTC4S (103799871), 103802950.
3-Mercaptolactate <=> Mercaptopyruvate. 3-Mercaptolactate + NAD+ <=> Mercaptopyruvate + NADH + H+ (R03104, EC 1.1.1.27). Catalysed by L-lactate dehydrogenase: LDHB, 103811033.
N-Formyl-L-aspartate <=> L-Aspartate. N-Formyl-L-aspartate + H2O <=> Formate + L-Aspartate (R00526, EC 3.5.1.15). Catalysed by aspartoacylase: ASPA.
4-Trimethylammoniobutanal <=> 4-Trimethylammoniobutanoate. 4-Trimethylammoniobutanal + NAD+ + H2O <=> 4-Trimethylammoniobutanoate + NADH + H+ (R03283, EC 1.2.1.3, 1.2.1.47). Catalysed by aldehyde dehydrogenase (NAD+): ALDH2, 103811617; aldehyde dehydrogenase family 9 member A1: ALDH9A1; aldehyde dehydrogenase family 7 member A1: ALDH7A1.
4-Trimethylammoniobutanoate <=> Carnitine. 4-Trimethylammoniobutanoate + 2-Oxoglutarate + Oxygen <=> Carnitine + Succinate + CO2 (R02397, EC 1.14.11.1). Catalysed by gamma-butyrobetaine dioxygenase: BBOX1 (103805854).
Pseudouridine <=> Pseudouridine 5'-phosphate. ATP + Pseudouridine <=> ADP + Pseudouridine 5'-phosphate (R03315, EC 2.7.1.83). Catalysed by pseudouridylate synthase / pseudouridine kinase: 103810069.
D-myo-Inositol 1,3-bisphosphate <=> Inositol 1-phosphate. D-myo-Inositol 1,3-bisphosphate + H2O <=> Inositol 1-phosphate + Orthophosphate (R03330, EC 3.1.3.64). Catalysed by myotubularin: MTM1.
Protein lysine <=> Procollagen 5-hydroxy-L-lysine. Protein lysine + 2-Oxoglutarate + Oxygen <=> Procollagen 5-hydroxy-L-lysine + Succinate + CO2 (R03376, EC 1.14.11.4). Catalysed by procollagen-lysine,2-oxoglutarate 5-dioxygenase 1: PLOD1 (103800150); procollagen-lysine,2-oxoglutarate 5-dioxygenase 2: PLOD2 (103810917).
Procollagen 5-hydroxy-L-lysine <=> 5-(D-Galactosyloxy)-L-lysine-procollagen. UDP-alpha-D-galactose + Procollagen 5-hydroxy-L-lysine <=> UDP + 5-(D-Galactosyloxy)-L-lysine-procollagen (R03380, EC 2.4.1.50). Catalysed by collagen beta-1,O-galactosyltransferase: 103804351.
L-Hydroxylysine <=> 5-Phosphooxy-L-lysine. GTP + L-Hydroxylysine <=> GDP + 5-Phosphooxy-L-lysine (R03378, EC 2.7.1.81). Catalysed by hydroxylysine kinase: HYKK (103808929).
5-Phosphooxy-L-lysine <=> L-2-Aminoadipate 6-semialdehyde. 5-Phosphooxy-L-lysine + H2O <=> L-2-Aminoadipate 6-semialdehyde + Ammonia + Orthophosphate (R10270, EC 4.2.3.134). Catalysed by 5-phosphonooxy-L-lysine phospho-lyase: PHYKPL (103802152).
1-(1-Alkenyl)-sn-glycero-3-phosphoethanolamine <=> sn-Glycero-3-phosphoethanolamine. 1-(1-Alkenyl)-sn-glycero-3-phosphoethanolamine + H2O <=> Aldehyde + sn-Glycero-3-phosphoethanolamine (R03415, EC 3.3.2.2). Catalysed by alkenylglycerophosphocholine hydrolase: TMEM86A (103805603).
N6,N6,N6-Trimethyl-L-lysine <=> (3S)-3-Hydroxy-N6,N6,N6-trimethyl-L-lysine. N6,N6,N6-Trimethyl-L-lysine + 2-Oxoglutarate + Oxygen <=> (3S)-3-Hydroxy-N6,N6,N6-trimethyl-L-lysine + Succinate + CO2 (R03451, EC 1.14.11.8). Catalysed by trimethyllysine dioxygenase: TMLHE (103797623).
1D-myo-Inositol 3,4,5,6-tetrakisphosphate <=> 1D-myo-Inositol 1,3,4,5,6-pentakisphosphate. ATP + 1D-myo-Inositol 3,4,5,6-tetrakisphosphate <=> ADP + 1D-myo-Inositol 1,3,4,5,6-pentakisphosphate (R03479, EC 2.7.1.134). Catalysed by inositol-1,3,4-trisphosphate 5/6-kinase / inositol-tetrakisphosphate 1-kinase: ITPK1.
Phylloquinone <=> Vitamin K1 epoxide. Phylloquinone + Oxidized dithiothreitol + H2O <=> Vitamin K1 epoxide + Dithiothreitol (R03511, EC 1.17.4.4). Catalysed by vitamin-K-epoxide reductase (warfarin-sensitive): VKORC1L1 (103805953).
2-Hydroxyglutarate <=> 2-Oxoglutarate. 2-Hydroxyglutarate + FAD <=> 2-Oxoglutarate + FADH2 (R03534, EC 1.1.99.2). Catalysed by 2-hydroxyglutarate dehydrogenase: L2HGDH (103799488).
L-Selenocysteine <=> L-Alanine + Hydrogen selenide. L-Selenocysteine + Reduced acceptor <=> Hydrogen selenide + L-Alanine + Acceptor (R03599, EC 4.4.1.16). Catalysed by selenocysteine lyase: SCLY (103801243).
Hydrogen selenide <=> Selenophosphoric acid. ATP + Hydrogen selenide + H2O <=> AMP + Selenophosphoric acid + Orthophosphate (R03595, EC 2.7.9.3). Catalysed by selenide, water dikinase: 103810264.
Selenophosphoric acid <=> L-Selenocysteinyl-tRNA(Sec). O-Phosphoseryl-tRNA(Sec) + Selenophosphoric acid + H2O <=> L-Selenocysteinyl-tRNA(Sec) + 2 Orthophosphate (R08224, EC 2.9.1.2). Catalysed by O-phospho-L-seryl-tRNASec:L-selenocysteinyl-tRNA synthase: SEPSECS (103800431).
Linoleate <=> Phosphatidylcholine. Phosphatidylcholine + H2O <=> 1-Acyl-sn-glycero-3-phosphocholine + Linoleate (R07064, EC 3.1.1.4). Catalysed by secretory phospholipase A2: PLA2G12A, 103802698, PLA2G10, PLA2G12B, 103805714, PLA2G2D, 103806782, PLA2G1B; cytosolic phospholipase A2: 103800283, PLA2G4F, 103801366, 103801367, 103801370, PLA2G4B, PLA2G4A; calcium-independent phospholipase A2: PLA2G6.
Glutaminyl-tRNA <=> L-Glutamine. ATP + L-Glutamine + tRNA(Gln) <=> AMP + Diphosphate + Glutaminyl-tRNA (R03652, EC 6.1.1.18). Catalysed by glutaminyl-tRNA synthetase: QARS1 (103797202).
L-Dopachrome <=> 5,6-Dihydroxyindole-2-carboxylate (R03673, EC 5.3.3.12). Catalysed by dopachrome tautomerase: DCT (103806684).
5,6-Dihydroxyindole-2-carboxylate <=> 5,6-Indolequinone-2-carboxylic acid. 2 5,6-Dihydroxyindole-2-carboxylate + Oxygen <=> 2 5,6-Indolequinone-2-carboxylic acid + 2 H2O (R08965, EC 1.14.18.-). Catalysed by tyrosinase-related protein 1: TYRP1 (103806934).
5,6-Dihydroxyindole <=> Indole-5,6-quinone. 2 5,6-Dihydroxyindole + Oxygen <=> 2 Indole-5,6-quinone + 2 H2O (R04884, EC 1.14.18.1). Catalysed by tyrosinase: 103798447.
Aminoacetone <=> Methylglyoxal. Aminoacetone + H2O + Oxygen <=> Methylglyoxal + Ammonia + Hydrogen peroxide (R02529, EC 1.4.3.21, 1.4.3.4). Catalysed by monoamine oxidase: 103810781, 103810790; primary-amine oxidase: 103808801.
Linoleoyl-CoA <=> gamma-Linolenoyl-CoA. Linoleoyl-CoA + 2 Ferrocytochrome b5 + Oxygen + 2 H+ <=> gamma-Linolenoyl-CoA + 2 Ferricytochrome b5 + 2 H2O (R03814, EC 1.14.19.3). Catalysed by acyl-CoA 6-desaturase (Delta-6 desaturase): 103799150.
Tryparedoxin <=> Tryparedoxin disulfide. 2'-Deoxyribonucleoside diphosphate + Tryparedoxin disulfide + H2O <=> Ribonucleoside diphosphate + Tryparedoxin (R08363, EC 1.17.4.1). Catalysed by ribonucleoside-diphosphate reductase subunit M1: RRM1; ribonucleoside-diphosphate reductase subunit M2: 103798895, 103811075.
Protein lysine <=> Protein N6-methyl-L-lysine. Protein lysine + S-Adenosyl-L-methionine <=> Protein N6-methyl-L-lysine + S-Adenosyl-L-homocysteine (R03875, EC 2.1.1.354, 2.1.1.355, 2.1.1.356, 2.1.1.357, 2.1.1.359, 2.1.1.360, 2.1.1.361, 2.1.1.364, 2.1.1.367, 2.1.1.370, 2.1.1.371, 2.1.1.60). Catalysed by [histone H3]-lysine9 N-methyltransferase (ecotropic virus integration site 1 protein): MECOM (103804100); [histone H3]-lysine4 N-trimethyltransferase MLL1: KMT2A (103803311); [histone H3]-lysine4 N-trimethyltransferase MLL3: KMT2C (103801933); [histone H3]-lysine4 N-trimethyltransferase MLL5: KMT2E (103805653); [histone H3]-lysine9 N-trimethyltransferase SUV39H: SUV39H2 (103809755); [histone H3]-lysine9 N-trimethyltransferase EHMT: 103807342; [histone H3]-lysine4 N-trimethyltransferase SETD1: SETD1B (103797867); [histone H3]-lysine36 N-trimethyltransferase: SETD2 (103808009); [histone H3]-lysine36 N-dimethyltransferase NSD2: NSD2 (103805741); [histone H3]-lysine4 N-dimethyltransferase / [histone H3]-lysine27 N-dimethyltransferase: NSD3 (103805547); [histone H3]-lysine4/36 N-trimethyltransferase SMYD: SMYD1 (103799707), SMYD2 (103804309); [histone H3]-lysine79 N-trimethyltransferase: 103797684; [histone H4]-lysine20 N-methyltransferase SETD8: KMT5A (103806489); [histone H3]-lysine27 N-trimethyltransferase EZH2: EZH2 (103805215); [histone H3]-lysine4 N-methyltransferase: SETD7 (103811991); [histone H3]-lysine9 N-trimethyltransferase PRDM2: PRDM2 (103803435); [histone H3]-lysine36 N-dimethyltransferase SETMAR: 103806418; [histone H3]-lysine27 N-trimethyltransferase EZH1: EZH1 (103801322); [histone H3]-lysine9 N-trimethyltransferase SETDB2: SETDB2 (103807705); calmodulin-lysine N-methyltransferase: CAMKMT (103806161); [histone H4]-lysine20 N-methyltransferase PRDM6: PRDM6 (103797331).
Protein N6-methyl-L-lysine <=> Protein N6,N6-dimethyl-L-lysine. S-Adenosyl-L-methionine + Protein N6-methyl-L-lysine <=> S-Adenosyl-L-homocysteine + Protein N6,N6-dimethyl-L-lysine (R04866, EC 2.1.1.354, 2.1.1.355, 2.1.1.356, 2.1.1.357, 2.1.1.359, 2.1.1.360, 2.1.1.362, 2.1.1.370, 2.1.1.371, 2.1.1.60). Catalysed by [histone H3]-lysine4 N-trimethyltransferase MLL1: KMT2A; [histone H3]-lysine4 N-trimethyltransferase MLL3: KMT2C; [histone H3]-lysine4 N-trimethyltransferase MLL5: KMT2E; [histone H3]-lysine9 N-trimethyltransferase SUV39H: SUV39H2; [histone H3]-lysine9 N-trimethyltransferase EHMT: 103807342; [histone H3]-lysine4 N-trimethyltransferase SETD1: SETD1B; [histone H3]-lysine36 N-trimethyltransferase: SETD2; [histone H3]-lysine36 N-dimethyltransferase NSD2: NSD2; [histone H3]-lysine4 N-dimethyltransferase / [histone H3]-lysine27 N-dimethyltransferase: NSD3; [histone H3]-lysine4/36 N-trimethyltransferase SMYD: SMYD1, SMYD2; [histone H3]-lysine79 N-trimethyltransferase: 103797684; [histone H4]-N-methyl-L-lysine20 N-methyltransferase: KMT5B (103805574); [histone H3]-lysine27 N-trimethyltransferase EZH2: EZH2; [histone H3]-lysine9 N-trimethyltransferase PRDM2: PRDM2; [histone H3]-lysine36 N-dimethyltransferase SETMAR: 103806418; [histone H3]-lysine27 N-trimethyltransferase EZH1: EZH1; [histone H3]-lysine9 N-trimethyltransferase SETDB2: SETDB2; calmodulin-lysine N-methyltransferase: CAMKMT.
Protein N6,N6-dimethyl-L-lysine <=> Protein N6,N6,N6-trimethyl-L-lysine. S-Adenosyl-L-methionine + Protein N6,N6-dimethyl-L-lysine <=> S-Adenosyl-L-homocysteine + Protein N6,N6,N6-trimethyl-L-lysine (R04867, EC 2.1.1.354, 2.1.1.355, 2.1.1.356, 2.1.1.359, 2.1.1.360, 2.1.1.60). Catalysed by [histone H3]-lysine4 N-trimethyltransferase MLL1: KMT2A; [histone H3]-lysine4 N-trimethyltransferase MLL3: KMT2C; [histone H3]-lysine4 N-trimethyltransferase MLL5: KMT2E; [histone H3]-lysine9 N-trimethyltransferase SUV39H: SUV39H2; [histone H3]-lysine9 N-trimethyltransferase EHMT: 103807342; [histone H3]-lysine4 N-trimethyltransferase SETD1: SETD1B; [histone H3]-lysine36 N-trimethyltransferase: SETD2; [histone H3]-lysine36 N-dimethyltransferase NSD2: NSD2; [histone H3]-lysine4 N-dimethyltransferase / [histone H3]-lysine27 N-dimethyltransferase: NSD3; [histone H3]-lysine4/36 N-trimethyltransferase SMYD: SMYD1, SMYD2; [histone H3]-lysine79 N-trimethyltransferase: 103797684; [histone H3]-lysine27 N-trimethyltransferase EZH2: EZH2; [histone H3]-lysine9 N-trimethyltransferase PRDM2: PRDM2; [histone H3]-lysine27 N-trimethyltransferase EZH1: EZH1; [histone H3]-lysine9 N-trimethyltransferase SETDB2: SETDB2; calmodulin-lysine N-methyltransferase: CAMKMT.
Glutaminyl-tRNA <=> L-Glutamyl-tRNA(Gln). Glutaminyl-tRNA + L-Glutamate + Orthophosphate + ADP <=> L-Glutamyl-tRNA(Gln) + L-Glutamine + ATP + H2O (R03905, EC 6.3.5.7). Catalysed by aspartyl-tRNA(Asn)/glutamyl-tRNA(Gln) amidotransferase subunit A: QRSL1 (103807451); aspartyl-tRNA(Asn)/glutamyl-tRNA(Gln) amidotransferase subunit B: GATB (103798171); aspartyl-tRNA(Asn)/glutamyl-tRNA(Gln) amidotransferase subunit C: GATC (103804648).
Chondroitin <=> Dermatan (R04104, EC 5.1.3.19). Catalysed by chondroitin-glucuronate 5-epimerase: DSE (103797975), DSEL (103798161).
3-Hydroxyisovaleryl-CoA <=> 3-Methylcrotonyl-CoA. 3-Hydroxyisovaleryl-CoA <=> 3-Methylcrotonyl-CoA + H2O (R04137, EC 4.2.1.17). Catalysed by enoyl-CoA hydratase: ECHS1; enoyl-CoA hydratase / 3-hydroxyacyl-CoA dehydrogenase / 3,2-trans-enoyl-CoA isomerase: EHHADH; enoyl-CoA hydratase / long-chain 3-hydroxyacyl-CoA dehydrogenase: HADHA.
2-Acyl-1-alkyl-sn-glycero-3-phosphate <=> 1-Alkyl-2-acylglycerol. 2-Acyl-1-alkyl-sn-glycero-3-phosphate + H2O <=> 1-Alkyl-2-acylglycerol + Orthophosphate (R04162, EC 3.1.3.4). Catalysed by phospholipid phosphatase: PLPP2, PLPP3, PLPP1.
Globoside <=> alpha-D-Galactosyl-(1->4)-beta-D-galactosyl-(1->4)-beta-D-glucosyl-(1<->1)-ceramide. alpha-D-Galactosyl-(1->4)-beta-D-galactosyl-(1->4)-beta-D-glucosyl-(1<->1)-ceramide + N-Acetyl-D-galactosamine <=> Globoside + H2O (R04184, EC 3.2.1.52). Catalysed by hexosaminidase: HEXB, HEXA.
alpha-D-Galactosyl-(1->4)-beta-D-galactosyl-(1->4)-beta-D-glucosyl-(1<->1)-ceramide <=> Lactosylceramide. alpha-D-Galactosyl-(1->4)-beta-D-galactosyl-(1->4)-beta-D-glucosyl-(1<->1)-ceramide + H2O <=> D-Galactose + Lactosylceramide (R03618, EC 3.2.1.22). Catalysed by alpha-galactosidase: GLA.
(2S,3S)-3-Hydroxy-2-methylbutanoyl-CoA <=> 2-Methylacetoacetyl-CoA. (2S,3S)-3-Hydroxy-2-methylbutanoyl-CoA + NAD+ <=> 2-Methylacetoacetyl-CoA + NADH + H+ (R04203, EC 1.1.1.35). Catalysed by 3-hydroxyacyl-CoA dehydrogenase: HADH; enoyl-CoA hydratase / 3-hydroxyacyl-CoA dehydrogenase / 3,2-trans-enoyl-CoA isomerase: EHHADH.
(2S,3S)-3-Hydroxy-2-methylbutanoyl-CoA <=> 2-Methylbut-2-enoyl-CoA. (2S,3S)-3-Hydroxy-2-methylbutanoyl-CoA <=> 2-Methylbut-2-enoyl-CoA + H2O (R04204, EC 4.2.1.17). Catalysed by enoyl-CoA hydratase: ECHS1; enoyl-CoA hydratase / 3-hydroxyacyl-CoA dehydrogenase / 3,2-trans-enoyl-CoA isomerase: EHHADH; enoyl-CoA hydratase / long-chain 3-hydroxyacyl-CoA dehydrogenase: HADHA.
2-Methylbut-2-enoyl-CoA <=> (S)-2-Methylbutanoyl-CoA. (S)-2-Methylbutanoyl-CoA + Acceptor <=> 2-Methylbut-2-enoyl-CoA + Reduced acceptor (R03172, EC 1.3.8.1, 1.3.8.5, 1.3.8.7). Catalysed by butyryl-CoA dehydrogenase: ACADS; acyl-CoA dehydrogenase: ACADM; short-chain 2-methylacyl-CoA dehydrogenase: ACADSB.
2-Aminoethylphosphonate <=> CMP-2-aminoethylphosphonate. CTP + 2-Aminoethylphosphonate <=> Diphosphate + CMP-2-aminoethylphosphonate (R04247, EC 2.7.7.14). Catalysed by ethanolamine-phosphate cytidylyltransferase: PCYT2.
CMP-2-aminoethylphosphonate <=> Diacylglyceryl-2-aminoethylphosphonate. CMP-2-aminoethylphosphonate + 1,2-Diacyl-sn-glycerol <=> CMP + Diacylglyceryl-2-aminoethylphosphonate (R04920, EC 2.7.8.1). Catalysed by ethanolaminephosphotransferase: 103803984, 103811414; choline/ethanolamine phosphotransferase: CEPT1.
trans-3-Hydroxy-L-proline <=> 1-Pyrroline-2-carboxylate. trans-3-Hydroxy-L-proline <=> 1-Pyrroline-2-carboxylate + H2O (R04374, EC 4.2.1.77). Catalysed by trans-L-3-hydroxyproline dehydratase: L3HYPDH (103805467).
O-1-Alk-1-enyl-2-acyl-sn-glycero-3-phosphoethanolamine <=> 1-Alkyl-2-acylglycerophosphoethanolamine. 1-Alkyl-2-acylglycerophosphoethanolamine + 2 Ferrocytochrome b5 + Oxygen + 2 H+ <=> O-1-Alk-1-enyl-2-acyl-sn-glycero-3-phosphoethanolamine + 2 Ferricytochrome b5 + 2 H2O (R04571, EC 1.14.19.77). Catalysed by plasmanylethanolamine desaturase: PEDS1 (103798359).
O-1-Alk-1-enyl-2-acyl-sn-glycero-3-phosphoethanolamine <=> 1-Alkenyl-2-acylglycerol. O-1-Alk-1-enyl-2-acyl-sn-glycero-3-phosphoethanolamine + CMP <=> 1-Alkenyl-2-acylglycerol + CDP-ethanolamine (R07384, EC 2.7.8.1). Catalysed by ethanolaminephosphotransferase: 103803984, 103811414; choline/ethanolamine phosphotransferase: CEPT1.
O-1-Alk-1-enyl-2-acyl-sn-glycero-3-phosphoethanolamine <=> 2-Acyl-1-(1-alkenyl)-sn-glycero-3-phosphate. O-1-Alk-1-enyl-2-acyl-sn-glycero-3-phosphoethanolamine + H2O <=> 2-Acyl-1-(1-alkenyl)-sn-glycero-3-phosphate + Ethanolamine (R07385, EC 3.1.4.4). Catalysed by phospholipase D1/2: PLD1; phospholipase D3/4: PLD4.
Phosphatidylinositol-3,4,5-trisphosphate <=> 1-Phosphatidyl-D-myo-inositol 4,5-bisphosphate. Phosphatidylinositol-3,4,5-trisphosphate + H2O <=> 1-Phosphatidyl-D-myo-inositol 4,5-bisphosphate + Orthophosphate (R04513, EC 3.1.3.67). Catalysed by phosphatidylinositol-3,4,5-trisphosphate 3-phosphatase and dual-specificity protein phosphatase PTEN: PTEN.
Phosphatidylinositol-3,4,5-trisphosphate <=> 1-Phosphatidyl-D-myo-inositol 4,5-bisphosphate. ATP + 1-Phosphatidyl-D-myo-inositol 4,5-bisphosphate <=> ADP + Phosphatidylinositol-3,4,5-trisphosphate (R04545, EC 2.7.1.153). Catalysed by phosphatidylinositol-4,5-bisphosphate 3-kinase catalytic subunit alpha/beta/delta: PIK3CA (103797203), PIK3CB (103801633), PIK3CD (103801693); phosphatidylinositol-4,5-bisphosphate 3-kinase catalytic subunit gamma: PIK3CG (103804063).
D-Galactosyl-N-acetyl-D-galactosaminyl-(N-acetylneuraminyl)-D-galactosyl-D-glucosylceramide <=> N-Acetyl-D-galactosaminyl-(N-acetylneuraminyl)-D-galactosyl-D-glucosylceramide. D-Galactosyl-N-acetyl-D-galactosaminyl-(N-acetylneuraminyl)-D-galactosyl-D-glucosylceramide + H2O <=> N-Acetyl-D-galactosaminyl-(N-acetylneuraminyl)-D-galactosyl-D-glucosylceramide + D-Galactose (R04633, EC 3.2.1.23). Catalysed by beta-galactosidase: GLB1.
N-Acetyl-D-galactosaminyl-(N-acetylneuraminyl)-D-galactosyl-D-glucosylceramide <=> GM3. N-Acetyl-D-galactosaminyl-(N-acetylneuraminyl)-D-galactosyl-D-glucosylceramide + H2O <=> GM3 + N-Acetyl-D-galactosamine (R04586, EC 3.2.1.52). Catalysed by hexosaminidase: HEXB, HEXA.
GM3 <=> Lactosylceramide. Lactosylceramide + N-Acetylneuraminate <=> GM3 + H2O (R03491, EC 3.2.1.18). Catalysed by sialidase-2/3/4: 103797110, NEU4.
17alpha,21-Dihydroxy-5beta-pregnane-3,11,20-trione <=> Cortisone. 17alpha,21-Dihydroxy-5beta-pregnane-3,11,20-trione + NADP+ <=> Cortisone + NADPH + H+ (R02893, EC 1.3.1.3). Catalysed by 3-oxo-5-beta-steroid 4-dehydrogenase: AKR1D1.
Dihydrocortisol <=> Cortisol. Dihydrocortisol + NADP+ <=> Cortisol + NADPH + H+ (R02841, EC 1.3.1.3). Catalysed by 3-oxo-5-beta-steroid 4-dehydrogenase: AKR1D1.
21-Deoxycortisol <=> 11beta-Hydroxyprogesterone. 21-Deoxycortisol + [Oxidized NADPH---hemoprotein reductase] + H2O <=> 11beta-Hydroxyprogesterone + [Reduced NADPH---hemoprotein reductase] + Oxygen (R04852, EC 1.14.14.19). Catalysed by steroid 17alpha-monooxygenase / 17alpha-hydroxyprogesterone deacetylase: 103809385.
5-Hydroxyindoleacetaldehyde <=> 5-Hydroxyindoleacetate. 5-Hydroxyindoleacetaldehyde + NAD+ + H2O <=> 5-Hydroxyindoleacetate + H+ + NADH (R04903, EC 1.2.1.3). Catalysed by aldehyde dehydrogenase (NAD+): ALDH2, 103811617; aldehyde dehydrogenase family 9 member A1: ALDH9A1; aldehyde dehydrogenase family 7 member A1: ALDH7A1.
5-Hydroxyindoleacetaldehyde <=> 5-Hydroxyindoleacetate. 5-Hydroxyindoleacetaldehyde + Oxygen + H2O <=> 5-Hydroxyindoleacetate + Hydrogen peroxide (R04904, EC 1.2.3.1). Catalysed by aldehyde oxidase: AOX1.
5-Hydroxykynurenamine <=> 4,6-Dihydroxyquinoline. 5-Hydroxykynurenamine + H2O + Oxygen <=> 4,6-Dihydroxyquinoline + Ammonia + Hydrogen peroxide + H2O (R04908, EC 1.4.3.4). Catalysed by monoamine oxidase: 103810781, 103810790.
5-Hydroxykynurenamine <=> 5-Hydroxykynurenine. 5-Hydroxykynurenamine + CO2 <=> 5-Hydroxykynurenine (R04909, EC 4.1.1.28). Catalysed by aromatic-L-amino-acid/L-tryptophan decarboxylase: DDC.
Se-Methyl-L-selenocysteine <=> Methaneselenol. Se-Methyl-L-selenocysteine + H2O <=> Pyruvate + Ammonia + Methaneselenol (R09366, EC 4.4.1.1, 4.4.1.13). Catalysed by kynurenine---oxoglutarate transaminase / cysteine-S-conjugate beta-lyase / glutamine---phenylpyruvate transaminase: KYAT1, KYAT3; cystathionine gamma-lyase: CTH.
L-Selenocystathionine <=> Selenohomocysteine. L-Selenocystathionine + H2O <=> Selenohomocysteine + Ammonia + Pyruvate (R04941, EC 4.4.1.13). Catalysed by kynurenine---oxoglutarate transaminase / cysteine-S-conjugate beta-lyase / glutamine---phenylpyruvate transaminase: KYAT1, KYAT3.
Selenohomocysteine <=> L-Selenomethionine. Selenohomocysteine + 5-Methyltetrahydropteroyltri-L-glutamate <=> L-Selenomethionine + Tetrahydropteroyltri-L-glutamate (R09365, EC 2.1.1.13). Catalysed by 5-methyltetrahydrofolate--homocysteine methyltransferase: MTR.
L-Selenomethionine <=> Methaneselenol. L-Selenomethionine + H2O <=> Methaneselenol + Ammonia + 2-Oxobutanoate (R04770, EC 4.4.1.1). Catalysed by cystathionine gamma-lyase: CTH.
L-Selenomethionine <=> Selenomethionyl-tRNA(Met). ATP + L-Selenomethionine + tRNA(Met) <=> AMP + Diphosphate + Selenomethionyl-tRNA(Met) (R04773, EC 6.1.1.10). Catalysed by methionyl-tRNA synthetase: 103800850.
